# Fatty acid metabolism - Neoundibacterium parvum
KEGG pathway upv01212
Organism: Neoundibacterium parvum (Prokaryotes > Bacteria > Betaproteobacteria > Neoundibacterium)
The steps and any description are KEGG's general ones. This genome's genes are matched to them by orthology.
Class: Pathway map

## Fatty acid biosynthesis, elongation (module M00083, complete in this genome)
1. Acetyl-[acyl-carrier protein] + Malonyl-[acyl-carrier protein] => Acetoacetyl-[acp]. Acetyl-[acyl-carrier protein] + Malonyl-[acyl-carrier protein] <=> Acetoacetyl-[acp] + CO2 + Acyl-carrier protein (R04355, EC 2.3.1.179, 2.3.1.41). Catalysed by 3-oxoacyl-[acyl-carrier-protein] synthase I: EJN92_08695; 3-oxoacyl-[acyl-carrier-protein] synthase II: EJN92_08680, fabF (EJN92_18010).
2. Acetoacetyl-[acp] => (3R)-3-Hydroxybutanoyl-[acyl-carrier protein]. (3R)-3-Hydroxybutanoyl-[acyl-carrier protein] + NADP+ <=> Acetoacetyl-[acp] + NADPH + H+ (R04533, EC 1.1.1.100). Catalysed by 3-oxoacyl-[acyl-carrier protein] reductase: fabG (EJN92_08685), EJN92_10660, fabG (EJN92_18000).
3. (3R)-3-Hydroxybutanoyl-[acyl-carrier protein] => But-2-enoyl-[acyl-carrier protein]. (3R)-3-Hydroxybutanoyl-[acyl-carrier protein] <=> But-2-enoyl-[acyl-carrier protein] + H2O (R04428, EC 4.2.1.59). Catalysed by 3-hydroxyacyl-[acyl-carrier-protein] dehydratase: fabZ (EJN92_17535).
4. But-2-enoyl-[acyl-carrier protein] => Butyryl-[acp]. Butyryl-[acp] + NAD+ <=> But-2-enoyl-[acyl-carrier protein] + NADH + H+ (R04429, EC 1.3.1.9). Catalysed by enoyl-[acyl-carrier protein] reductase I: fabI (EJN92_02645), fabI (EJN92_03315). Alternatively: Butyryl-[acp] + NADP+ <=> But-2-enoyl-[acyl-carrier protein] + NADPH + H+ (R04430, EC 1.3.1.10). Catalysed by enoyl-[acyl-carrier protein] reductase I: fabI.
5. Butyryl-[acp] + Malonyl-[acyl-carrier protein] => 3-Oxohexanoyl-[acp]. Butyryl-[acp] + Malonyl-[acyl-carrier protein] <=> 3-Oxohexanoyl-[acp] + CO2 + Acyl-carrier protein (R04952, EC 2.3.1.179, 2.3.1.41). Catalysed by 3-oxoacyl-[acyl-carrier-protein] synthase I: EJN92_08695; 3-oxoacyl-[acyl-carrier-protein] synthase II: EJN92_08680, fabF.
6. 3-Oxohexanoyl-[acp] => (3R)-3-Hydroxyhexanoyl-[acyl-carrier protein]. (3R)-3-Hydroxyhexanoyl-[acyl-carrier protein] + NADP+ <=> 3-Oxohexanoyl-[acp] + NADPH + H+ (R04953, EC 1.1.1.100). Catalysed by 3-oxoacyl-[acyl-carrier protein] reductase: fabG, EJN92_10660.
7. (3R)-3-Hydroxyhexanoyl-[acyl-carrier protein] => trans-Hex-2-enoyl-[acp]. (3R)-3-Hydroxyhexanoyl-[acyl-carrier protein] <=> trans-Hex-2-enoyl-[acp] + H2O (R04954, EC 4.2.1.59). Catalysed by 3-hydroxyacyl-[acyl-carrier-protein] dehydratase: fabZ.
8. trans-Hex-2-enoyl-[acp] => Hexanoyl-[acp]. Hexanoyl-[acp] + NAD+ <=> trans-Hex-2-enoyl-[acp] + NADH + H+ (R04955, EC 1.3.1.9). Catalysed by enoyl-[acyl-carrier protein] reductase I: fabI. Alternatively: Hexanoyl-[acp] + NADP+ <=> trans-Hex-2-enoyl-[acp] + NADPH + H+ (R04956, EC 1.3.1.10). Catalysed by enoyl-[acyl-carrier protein] reductase I: fabI.
9. Hexanoyl-[acp] + Malonyl-[acyl-carrier protein] => 3-Oxooctanoyl-[acp]. Hexanoyl-[acp] + Malonyl-[acyl-carrier protein] <=> 3-Oxooctanoyl-[acp] + CO2 + Acyl-carrier protein (R04957, EC 2.3.1.179, 2.3.1.41). Catalysed by 3-oxoacyl-[acyl-carrier-protein] synthase I: EJN92_08695; 3-oxoacyl-[acyl-carrier-protein] synthase II: EJN92_08680, fabF.
10. 3-Oxooctanoyl-[acp] => (3R)-3-Hydroxyoctanoyl-[acyl-carrier protein]. (3R)-3-Hydroxyoctanoyl-[acyl-carrier protein] + NADP+ <=> 3-Oxooctanoyl-[acp] + NADPH + H+ (R04536, EC 1.1.1.100). Catalysed by 3-oxoacyl-[acyl-carrier protein] reductase: fabG, EJN92_10660.
11. (3R)-3-Hydroxyoctanoyl-[acyl-carrier protein] => trans-Oct-2-enoyl-[acp]. (3R)-3-Hydroxyoctanoyl-[acyl-carrier protein] <=> trans-Oct-2-enoyl-[acp] + H2O (R04537, EC 4.2.1.59). Catalysed by 3-hydroxyacyl-[acyl-carrier-protein] dehydratase: fabZ.
12. trans-Oct-2-enoyl-[acp] => Octanoyl-[acp]. Octanoyl-[acp] + NAD+ <=> trans-Oct-2-enoyl-[acp] + NADH + H+ (R04958, EC 1.3.1.9). Catalysed by enoyl-[acyl-carrier protein] reductase I: fabI. Alternatively: Octanoyl-[acp] + NADP+ <=> trans-Oct-2-enoyl-[acp] + NADPH + H+ (R04959, EC 1.3.1.10). Catalysed by enoyl-[acyl-carrier protein] reductase I: fabI.
13. Octanoyl-[acp] + Malonyl-[acyl-carrier protein] => 3-Oxodecanoyl-[acp]. Octanoyl-[acp] + Malonyl-[acyl-carrier protein] <=> 3-Oxodecanoyl-[acp] + CO2 + Acyl-carrier protein (R04960, EC 2.3.1.179, 2.3.1.41). Catalysed by 3-oxoacyl-[acyl-carrier-protein] synthase I: EJN92_08695; 3-oxoacyl-[acyl-carrier-protein] synthase II: EJN92_08680, fabF.
14. 3-Oxodecanoyl-[acp] => (3R)-3-Hydroxydecanoyl-[acyl-carrier protein]. (3R)-3-Hydroxydecanoyl-[acyl-carrier protein] + NADP+ <=> 3-Oxodecanoyl-[acp] + NADPH (R04534, EC 1.1.1.100). Catalysed by 3-oxoacyl-[acyl-carrier protein] reductase: fabG, EJN92_10660.
15. (3R)-3-Hydroxydecanoyl-[acyl-carrier protein] => trans-Dec-2-enoyl-[acp]. (3R)-3-Hydroxydecanoyl-[acyl-carrier protein] <=> trans-Dec-2-enoyl-[acp] + H2O (R04535, EC 4.2.1.59). Catalysed by 3-hydroxyacyl-[acyl-carrier-protein] dehydratase: fabZ.
16. trans-Dec-2-enoyl-[acp] => Decanoyl-[acp]. Decanoyl-[acp] + NAD+ <=> trans-Dec-2-enoyl-[acp] + NADH + H+ (R04961, EC 1.3.1.9). Catalysed by enoyl-[acyl-carrier protein] reductase I: fabI. Alternatively: Decanoyl-[acp] + NADP+ <=> trans-Dec-2-enoyl-[acp] + NADPH + H+ (R04962, EC 1.3.1.10). Catalysed by enoyl-[acyl-carrier protein] reductase I: fabI.
17. Decanoyl-[acp] + Malonyl-[acyl-carrier protein] => 3-Oxododecanoyl-[acp]. Decanoyl-[acp] + Malonyl-[acyl-carrier protein] <=> 3-Oxododecanoyl-[acp] + CO2 + Acyl-carrier protein (R04963, EC 2.3.1.179, 2.3.1.41). Catalysed by 3-oxoacyl-[acyl-carrier-protein] synthase I: EJN92_08695; 3-oxoacyl-[acyl-carrier-protein] synthase II: EJN92_08680, fabF.
18. 3-Oxododecanoyl-[acp] => (3R)-3-Hydroxydodecanoyl-[acyl-carrier protein]. (3R)-3-Hydroxydodecanoyl-[acyl-carrier protein] + NADP+ <=> 3-Oxododecanoyl-[acp] + NADPH + H+ (R04964, EC 1.1.1.100). Catalysed by 3-oxoacyl-[acyl-carrier protein] reductase: fabG, EJN92_10660.
19. (3R)-3-Hydroxydodecanoyl-[acyl-carrier protein] => trans-Dodec-2-enoyl-[acp]. (3R)-3-Hydroxydodecanoyl-[acyl-carrier protein] <=> trans-Dodec-2-enoyl-[acp] + H2O (R04965, EC 4.2.1.59). Catalysed by 3-hydroxyacyl-[acyl-carrier-protein] dehydratase: fabZ.
20. trans-Dodec-2-enoyl-[acp] => Dodecanoyl-[acyl-carrier protein]. Dodecanoyl-[acyl-carrier protein] + NAD+ <=> trans-Dodec-2-enoyl-[acp] + NADH + H+ (R04724, EC 1.3.1.9). Catalysed by enoyl-[acyl-carrier protein] reductase I: fabI. Alternatively: Dodecanoyl-[acyl-carrier protein] + NADP+ <=> trans-Dodec-2-enoyl-[acp] + NADPH + H+ (R04725, EC 1.3.1.10). Catalysed by enoyl-[acyl-carrier protein] reductase I: fabI.
21. Dodecanoyl-[acyl-carrier protein] + Malonyl-[acyl-carrier protein] => 3-Oxotetradecanoyl-[acp]. Dodecanoyl-[acyl-carrier protein] + Malonyl-[acyl-carrier protein] <=> 3-Oxotetradecanoyl-[acp] + CO2 + Acyl-carrier protein (R04726, EC 2.3.1.179, 2.3.1.41). Catalysed by 3-oxoacyl-[acyl-carrier-protein] synthase I: EJN92_08695; 3-oxoacyl-[acyl-carrier-protein] synthase II: EJN92_08680, fabF.
22. 3-Oxotetradecanoyl-[acp] => (3R)-3-Hydroxytetradecanoyl-[acyl-carrier protein]. (3R)-3-Hydroxytetradecanoyl-[acyl-carrier protein] + NADP+ <=> 3-Oxotetradecanoyl-[acp] + NADPH + H+ (R04566, EC 1.1.1.100). Catalysed by 3-oxoacyl-[acyl-carrier protein] reductase: fabG, EJN92_10660.
23. (3R)-3-Hydroxytetradecanoyl-[acyl-carrier protein] => trans-Tetradec-2-enoyl-[acp]. (3R)-3-Hydroxytetradecanoyl-[acyl-carrier protein] <=> trans-Tetradec-2-enoyl-[acp] + H2O (R04568, EC 4.2.1.59). Catalysed by 3-hydroxyacyl-[acyl-carrier-protein] dehydratase: fabZ.
24. trans-Tetradec-2-enoyl-[acp] => Tetradecanoyl-[acp]. Tetradecanoyl-[acp] + NAD+ <=> trans-Tetradec-2-enoyl-[acp] + NADH + H+ (R04966, EC 1.3.1.9). Catalysed by enoyl-[acyl-carrier protein] reductase I: fabI. Alternatively: Tetradecanoyl-[acp] + NADP+ <=> trans-Tetradec-2-enoyl-[acp] + NADPH + H+ (R04967, EC 1.3.1.10). Catalysed by enoyl-[acyl-carrier protein] reductase I: fabI.
25. Tetradecanoyl-[acp] + Malonyl-[acyl-carrier protein] => 3-Oxohexadecanoyl-[acp]. Tetradecanoyl-[acp] + Malonyl-[acyl-carrier protein] <=> 3-Oxohexadecanoyl-[acp] + CO2 + Acyl-carrier protein (R04968, EC 2.3.1.179, 2.3.1.41). Catalysed by 3-oxoacyl-[acyl-carrier-protein] synthase I: EJN92_08695; 3-oxoacyl-[acyl-carrier-protein] synthase II: EJN92_08680, fabF.
26. 3-Oxohexadecanoyl-[acp] => (3R)-3-Hydroxypalmitoyl-[acyl-carrier protein]. (3R)-3-Hydroxypalmitoyl-[acyl-carrier protein] + NADP+ <=> 3-Oxohexadecanoyl-[acp] + NADPH + H+ (R04543, EC 1.1.1.100). Catalysed by 3-oxoacyl-[acyl-carrier protein] reductase: fabG, EJN92_10660.
27. (3R)-3-Hydroxypalmitoyl-[acyl-carrier protein] => trans-Hexadec-2-enoyl-[acp]. (3R)-3-Hydroxypalmitoyl-[acyl-carrier protein] <=> trans-Hexadec-2-enoyl-[acp] + H2O (R04544, EC 4.2.1.59). Catalysed by 3-hydroxyacyl-[acyl-carrier-protein] dehydratase: fabZ.
28. trans-Hexadec-2-enoyl-[acp] => Hexadecanoyl-[acp]. Hexadecanoyl-[acp] + NAD+ <=> trans-Hexadec-2-enoyl-[acp] + NADH + H+ (R04969, EC 1.3.1.9). Catalysed by enoyl-[acyl-carrier protein] reductase I: fabI. Alternatively: Hexadecanoyl-[acp] + NADP+ <=> trans-Hexadec-2-enoyl-[acp] + NADPH + H+ (R04970, EC 1.3.1.10). Catalysed by enoyl-[acyl-carrier protein] reductase I: fabI.

## beta-Oxidation (module M00087, complete in this genome)
1. Palmitoyl-CoA => trans-Hexadec-2-enoyl-CoA. Palmitoyl-CoA + FAD <=> trans-Hexadec-2-enoyl-CoA + FADH2 (R01279, EC 1.3.8.7, 1.3.8.8). Catalysed by acyl-CoA dehydrogenase: EJN92_15395; long-chain-acyl-CoA dehydrogenase: EJN92_09690.
2. trans-Hexadec-2-enoyl-CoA <=> (S)-3-Hydroxyhexadecanoyl-CoA. (S)-3-Hydroxyhexadecanoyl-CoA <=> trans-Hexadec-2-enoyl-CoA + H2O (R04738, EC 4.2.1.17). Catalysed by enoyl-CoA hydratase: EJN92_12455.
3. (S)-3-Hydroxyhexadecanoyl-CoA <=> 3-Oxopalmitoyl-CoA. (S)-3-Hydroxyhexadecanoyl-CoA + NAD+ <=> 3-Oxopalmitoyl-CoA + NADH + H+ (R04737, EC 1.1.1.35). Catalysed by 3-hydroxyacyl-CoA dehydrogenase: EJN92_12695, EJN92_20025.
4. 3-Oxopalmitoyl-CoA <=> Tetradecanoyl-CoA + Acetyl-CoA. Tetradecanoyl-CoA + Acetyl-CoA <=> CoA + 3-Oxopalmitoyl-CoA (R03991, EC 2.3.1.16). Catalysed by acetyl-CoA acyltransferase: EJN92_20135, EJN92_12700.
5. Tetradecanoyl-CoA => trans-Tetradec-2-enoyl-CoA. Tetradecanoyl-CoA + FAD <=> trans-Tetradec-2-enoyl-CoA + FADH2 (R03990, EC 1.3.8.7, 1.3.8.8). Catalysed by acyl-CoA dehydrogenase: EJN92_15395; long-chain-acyl-CoA dehydrogenase: EJN92_09690.
6. trans-Tetradec-2-enoyl-CoA <=> (S)-3-Hydroxytetradecanoyl-CoA. (S)-3-Hydroxytetradecanoyl-CoA <=> trans-Tetradec-2-enoyl-CoA + H2O (R04740, EC 4.2.1.17). Catalysed by enoyl-CoA hydratase: EJN92_12455.
7. (S)-3-Hydroxytetradecanoyl-CoA <=> 3-Oxotetradecanoyl-CoA. (S)-3-Hydroxytetradecanoyl-CoA + NAD+ <=> 3-Oxotetradecanoyl-CoA + NADH (R04739, EC 1.1.1.35). Catalysed by 3-hydroxyacyl-CoA dehydrogenase: EJN92_12695, EJN92_20025.
8. 3-Oxotetradecanoyl-CoA <=> Lauroyl-CoA + Acetyl-CoA. Lauroyl-CoA + Acetyl-CoA <=> CoA + 3-Oxotetradecanoyl-CoA (R03858, EC 2.3.1.16). Catalysed by acetyl-CoA acyltransferase: EJN92_20135, EJN92_12700.
9. Lauroyl-CoA => 2-trans-Dodecenoyl-CoA. Lauroyl-CoA + FAD <=> 2-trans-Dodecenoyl-CoA + FADH2 (R03857, EC 1.3.8.7, 1.3.8.8). Catalysed by acyl-CoA dehydrogenase: EJN92_15395; long-chain-acyl-CoA dehydrogenase: EJN92_09690.
10. 2-trans-Dodecenoyl-CoA <=> (S)-3-Hydroxydodecanoyl-CoA. (S)-3-Hydroxydodecanoyl-CoA <=> 2-trans-Dodecenoyl-CoA + H2O (R04170, EC 4.2.1.17). Catalysed by enoyl-CoA hydratase: EJN92_12455.
11. (S)-3-Hydroxydodecanoyl-CoA <=> 3-Oxododecanoyl-CoA. (S)-3-Hydroxydodecanoyl-CoA + NAD+ <=> 3-Oxododecanoyl-CoA + NADH + H+ (R04741, EC 1.1.1.35). Catalysed by 3-hydroxyacyl-CoA dehydrogenase: EJN92_12695, EJN92_20025.
12. 3-Oxododecanoyl-CoA <=> Decanoyl-CoA + Acetyl-CoA. Decanoyl-CoA + Acetyl-CoA <=> CoA + 3-Oxododecanoyl-CoA (R04742, EC 2.3.1.16). Catalysed by acetyl-CoA acyltransferase: EJN92_20135, EJN92_12700.
13. Decanoyl-CoA => trans-Dec-2-enoyl-CoA. Decanoyl-CoA + FAD <=> trans-Dec-2-enoyl-CoA + FADH2 (R04754, EC 1.3.8.7, 1.3.8.8). Catalysed by acyl-CoA dehydrogenase: EJN92_15395; long-chain-acyl-CoA dehydrogenase: EJN92_09690.
14. trans-Dec-2-enoyl-CoA <=> (S)-Hydroxydecanoyl-CoA. (S)-Hydroxydecanoyl-CoA <=> trans-Dec-2-enoyl-CoA + H2O (R04744, EC 4.2.1.17). Catalysed by enoyl-CoA hydratase: EJN92_12455.
15. (S)-Hydroxydecanoyl-CoA <=> 3-Oxodecanoyl-CoA. (S)-Hydroxydecanoyl-CoA + NAD+ <=> 3-Oxodecanoyl-CoA + NADH + H+ (R04743, EC 1.1.1.35). Catalysed by 3-hydroxyacyl-CoA dehydrogenase: EJN92_12695, EJN92_20025.
16. 3-Oxodecanoyl-CoA <=> Octanoyl-CoA + Acetyl-CoA. Octanoyl-CoA + Acetyl-CoA <=> CoA + 3-Oxodecanoyl-CoA (R03778, EC 2.3.1.16). Catalysed by acetyl-CoA acyltransferase: EJN92_20135, EJN92_12700.
17. Octanoyl-CoA => trans-Oct-2-enoyl-CoA. Octanoyl-CoA + FAD <=> trans-Oct-2-enoyl-CoA + FADH2 (R03777, EC 1.3.8.7, 1.3.8.8). Catalysed by acyl-CoA dehydrogenase: EJN92_15395; long-chain-acyl-CoA dehydrogenase: EJN92_09690.
18. trans-Oct-2-enoyl-CoA <=> (S)-3-Hydroxyoctanoyl-CoA. (S)-3-Hydroxyoctanoyl-CoA <=> trans-Oct-2-enoyl-CoA + H2O (R04746, EC 4.2.1.17). Catalysed by enoyl-CoA hydratase: EJN92_12455.
19. (S)-3-Hydroxyoctanoyl-CoA <=> 3-Oxooctanoyl-CoA. (S)-3-Hydroxyoctanoyl-CoA + NAD+ <=> 3-Oxooctanoyl-CoA + NADH + H+ (R04745, EC 1.1.1.35). Catalysed by 3-hydroxyacyl-CoA dehydrogenase: EJN92_12695, EJN92_20025.
20. 3-Oxooctanoyl-CoA <=> Hexanoyl-CoA + Acetyl-CoA. Hexanoyl-CoA + Acetyl-CoA <=> CoA + 3-Oxooctanoyl-CoA (R04747, EC 2.3.1.16). Catalysed by acetyl-CoA acyltransferase: EJN92_20135, EJN92_12700.
21. Hexanoyl-CoA => trans-Hex-2-enoyl-CoA. Hexanoyl-CoA + FAD <=> trans-Hex-2-enoyl-CoA + FADH2 (R04751, EC 1.3.8.1, 1.3.8.7, 1.3.8.8). Catalysed by butyryl-CoA dehydrogenase: EJN92_08300; acyl-CoA dehydrogenase: EJN92_15395; long-chain-acyl-CoA dehydrogenase: EJN92_09690.
22. trans-Hex-2-enoyl-CoA <=> (S)-Hydroxyhexanoyl-CoA. (S)-Hydroxyhexanoyl-CoA <=> trans-Hex-2-enoyl-CoA + H2O (R04749, EC 4.2.1.17). Catalysed by enoyl-CoA hydratase: EJN92_12455.
23. (S)-Hydroxyhexanoyl-CoA <=> 3-Oxohexanoyl-CoA. (S)-Hydroxyhexanoyl-CoA + NAD+ <=> 3-Oxohexanoyl-CoA + NADH + H+ (R04748, EC 1.1.1.35). Catalysed by 3-hydroxyacyl-CoA dehydrogenase: EJN92_12695, EJN92_20025.
24. 3-Oxohexanoyl-CoA <=> Butanoyl-CoA + Acetyl-CoA. Acetyl-CoA + Butanoyl-CoA <=> CoA + 3-Oxohexanoyl-CoA (R01177, EC 2.3.1.16, 2.3.1.9). Catalysed by acetyl-CoA C-acetyltransferase: EJN92_08310, EJN92_08450, EJN92_11110, EJN92_20135; acetyl-CoA acyltransferase: EJN92_20135, EJN92_12700.
25. Butanoyl-CoA <=> Crotonoyl-CoA. Butanoyl-CoA + FAD <=> FADH2 + Crotonoyl-CoA (R01175, EC 1.3.8.1, 1.3.8.7). Catalysed by butyryl-CoA dehydrogenase: EJN92_08300; acyl-CoA dehydrogenase: EJN92_15395.
26. Crotonoyl-CoA <=> (S)-3-Hydroxybutanoyl-CoA. (S)-3-Hydroxybutanoyl-CoA <=> Crotonoyl-CoA + H2O (R03026, EC 4.2.1.17). Catalysed by enoyl-CoA hydratase: EJN92_12455.
27. (S)-3-Hydroxybutanoyl-CoA <=> Acetoacetyl-CoA. (S)-3-Hydroxybutanoyl-CoA + NAD+ <=> Acetoacetyl-CoA + NADH + H+ (R01975, EC 1.1.1.35). Catalysed by 3-hydroxyacyl-CoA dehydrogenase: EJN92_12695, EJN92_20025.
28. Acetoacetyl-CoA <=> Acetyl-CoA. 2 Acetyl-CoA <=> CoA + Acetoacetyl-CoA (R00238, EC 2.3.1.16, 2.3.1.9). Catalysed by acetyl-CoA C-acetyltransferase: EJN92_08310, EJN92_08450, EJN92_11110, EJN92_20135; acetyl-CoA acyltransferase: EJN92_20135, EJN92_12700.

## Fatty acid biosynthesis, initiation (module M00082, complete in this genome)
1. Acetyl-CoA => Malonyl-CoA. ATP + Acetyl-CoA + HCO3- <=> ADP + Orthophosphate + Malonyl-CoA (R00742, EC 6.4.1.2). Catalysed by acetyl-CoA carboxylase, biotin carboxylase subunit: accC (EJN92_14540); acetyl-CoA carboxylase carboxyl transferase subunit alpha: EJN92_00460; acetyl-CoA carboxylase carboxyl transferase subunit beta: EJN92_18095; acetyl-CoA carboxylase biotin carboxyl carrier protein: EJN92_14545.
2. Malonyl-CoA => Malonyl-[acyl-carrier protein]. Malonyl-CoA + Acyl-carrier protein <=> CoA + Malonyl-[acyl-carrier protein] (R01626, EC 2.3.1.39). Catalysed by [acyl-carrier-protein] S-malonyltransferase: fabD (EJN92_17995).
3. From the substrate of step 1: Acetyl-CoA => Acetyl-[acyl-carrier protein]. Reaction R01624. No gene is listed for this step.
4. Acetyl-[acyl-carrier protein] + Malonyl-[acyl-carrier protein] => Acetoacetyl-[acp]. Reaction R04355 (EJN92_08695, EJN92_08680, fabF), as in step 1 of module M00083.
- Alternative to steps 3-4: Acetyl-CoA + Malonyl-[acyl-carrier protein] => Acetoacetyl-[acp]. Acetyl-CoA + Malonyl-[acyl-carrier protein] <=> Acetoacetyl-[acp] + CoA + CO2 (R10707, EC 2.3.1.180). Catalysed by 3-oxoacyl-[acyl-carrier-protein] synthase III: EJN92_17990.

## Further reactions
- Hexadecanoic acid => Palmitoyl-CoA. ATP + Hexadecanoic acid + CoA <=> AMP + Palmitoyl-CoA + Diphosphate (R01280, EC 6.2.1.3). Catalysed by long-chain-fatty-acid---CoA ligase: EJN92_06980, EJN92_12495, EJN92_12500, EJN92_15400, EJN92_16825, EJN92_19955.
- Hexadecanoyl-[acp] => 3-Oxostearoyl-[acp]. Hexadecanoyl-[acp] + Malonyl-[acyl-carrier protein] <=> 3-Oxostearoyl-[acp] + Acyl-carrier protein + CO2 (R07762, EC 2.3.1.179, 2.3.1.41). Catalysed by 3-oxoacyl-[acyl-carrier-protein] synthase I: EJN92_08695; 3-oxoacyl-[acyl-carrier-protein] synthase II: EJN92_08680, fabF.
- 3-Oxostearoyl-[acp] => (3R)-3-Hydroxyoctadecanoyl-[acyl-carrier protein]. 3-Oxostearoyl-[acp] + NADPH + H+ <=> (3R)-3-Hydroxyoctadecanoyl-[acyl-carrier protein] + NADP+ (R07763, EC 1.1.1.100). Catalysed by 3-oxoacyl-[acyl-carrier protein] reductase: fabG, EJN92_10660.
- (3R)-3-Hydroxyoctadecanoyl-[acyl-carrier protein] => (2E)-Octadecenoyl-[acp]. (3R)-3-Hydroxyoctadecanoyl-[acyl-carrier protein] <=> (2E)-Octadecenoyl-[acp] + H2O (R07764, EC 2.3.1.-, 4.2.1.-). Catalysed by 3-hydroxyacyl-[acyl-carrier-protein] dehydratase: fabZ.
- (2E)-Octadecenoyl-[acp] => Octadecanoyl-[acyl-carrier protein]. (2E)-Octadecenoyl-[acp] + NADH + H+ <=> Octadecanoyl-[acyl-carrier protein] + NAD+ (R07765, EC 1.3.1.9). Catalysed by enoyl-[acyl-carrier protein] reductase I: fabI.
- Links Stearoyl-CoA and Oleoyl-CoA. Stearoyl-CoA + 2 Ferrocytochrome b5 + Oxygen + 2 H+ <=> Oleoyl-CoA + 2 Ferricytochrome b5 + 2 H2O (R02222, EC 1.14.19.1). Catalysed by stearoyl-CoA desaturase (Delta-9 desaturase): EJN92_16550.

## Modules complete in this genome
- beta-Oxidation, acyl-CoA synthesis (M00086)
- Fatty acid biosynthesis, initiation (M00082)
- Fatty acid biosynthesis, elongation (M00083)
- beta-Oxidation (M00087)
